# Phenylalanine metabolism - Tolypothrix sp. PCC 7601
KEGG pathway toi00360
Organism: Tolypothrix sp. PCC 7601 (Prokaryotes > Bacteria > Cyanobacteriota > Tolypothrix)
Genes are placed on KEGG's reference pathway by orthology. The organism may not use every step.
Only part of this genome's gene assignments is listed here.
Class: Metabolism > Amino acid metabolism

Reactions:
- Phenylpyruvate <=> L-Phenylalanine. L-Phenylalanine + 2-Oxoglutarate <=> Phenylpyruvate + L-Glutamate (R00694, EC 2.6.1.1, 2.6.1.9). Catalysed by aspartate aminotransferase: HG267_00525; histidinol-phosphate aminotransferase: HG267_10040, hisC (HG267_33750).
- Phenylpyruvate => 2-Hydroxyphenylacetate. Phenylpyruvate + Oxygen <=> 2-Hydroxyphenylacetate + CO2 (R01372, EC 1.13.11.27). Catalysed by 4-hydroxyphenylpyruvate dioxygenase: hppD (HG267_26620).
- Phenylpyruvate <=> 2-Hydroxy-3-phenylpropenoate (R01378, EC 5.3.2.1). Catalysed by phenylpyruvate tautomerase: HG267_29885.
- L-Phenylalanine => Phenylpyruvate. L-Phenylalanine + H2O + Oxygen <=> Phenylpyruvate + Ammonia + Hydrogen peroxide (R00689, EC 1.4.3.2). Catalysed by L-amino-acid oxidase: HG267_34760.
- 2-Phenylacetamide => Phenylacetic acid. 2-Phenylacetamide + H2O <=> Phenylacetic acid + Ammonia (R02540, EC 3.5.1.4). Catalysed by amidase: HG267_26580.
- L-Phenylalanine => 2-Phenylacetamide. L-Phenylalanine + Oxygen <=> 2-Phenylacetamide + CO2 (R00698, EC 1.11.1.21). Catalysed by catalase-peroxidase: katG (HG267_07960).
- L-Phenylalanine => Phenethylamine. L-Phenylalanine <=> Phenethylamine + CO2 (R00699, EC 4.1.1.28). Catalysed by aromatic-L-amino-acid/L-tryptophan decarboxylase: HG267_15575.
- Phenethylamine <=> Phenylacetaldehyde. Phenethylamine + Oxygen + H2O <=> Phenylacetaldehyde + Ammonia + Hydrogen peroxide (R02613, EC 1.4.3.21). Catalysed by primary-amine oxidase: HG267_15020.
